One subsystem of Path2Models BMID000000142615, a genome-scale metabolic model of Eubacterium rectale M104/1: 17 reactions and 20 genes.
The model assigns no subsystems; reactions are grouped by the KEGG pathway of their KEGG reaction, so a group may be only a fragment of its pathway. Arrows are two-way because the pipeline did not curate directions.

reaction | equation | compartment | EC | gene rule | PMID
D-fructose-1,6-bisphosphate D-glyceraldehyde-3-phosphate-lyase (glycerone-phosphate-forming) | D-fructofuranose 1,6-bisphosphate(4-) <=> D-glyceraldehyde 3-phosphate + glycerone phosphate | intracellular | 4.1.2.13 | ERE_22870 | -
D-glyceraldehyde-3-phosphate:NAD+ oxidoreductase (phosphorylating) | H(+) + NADH(2-) + 3-phosphonato-D-glyceroyl phosphate(4-) <=> D-glyceraldehyde 3-phosphate + NAD(+) + phosphate | intracellular | 1.2.1.12, 1.2.1.13, 1.2.1.59 | ERE_15630 | -
D-glyceraldehyde-3-phosphate aldose-ketose-isomerase | glycerone phosphate <=> D-glyceraldehyde 3-phosphate | intracellular | 5.3.1.1 | ERE_15610 | -
Sedoheptulose-7-phosphate:D-glyceraldehyde-3-phosphate glycolaldehyde transferase | sedoheptulose 7-phosphate(2-) + D-glyceraldehyde 3-phosphate <=> D-xylulose 5-phosphate(2-) + D-ribose 5-phosphate | intracellular | 2.2.1.1 | ERE_05150 or ERE_05160 or ERE_07230 or ERE_07240 | -
D-ribose-5-phosphate aldose-ketose-isomerase | D-ribulose 5-phosphate(2-) <=> D-ribose 5-phosphate | intracellular | 5.3.1.20, 5.3.1.6 | ERE_16490 | -
D-Ribulose-5-phosphate 3-epimerase | D-xylulose 5-phosphate(2-) <=> D-ribulose 5-phosphate(2-) | intracellular | 5.1.3.1 | ERE_06170 | -
D-Fructose 6-phosphate:D-glyceraldehyde-3-phosphate glycolaldehyde transferase | D-xylulose 5-phosphate(2-) + D-erythrose 4-phosphate(2-) <=> D-glyceraldehyde 3-phosphate + beta-D-fructofuranose 6-phosphate(2-) | intracellular | 2.2.1.1 | ERE_05150 or ERE_05160 or ERE_07230 or ERE_07240 | -
D-glyceraldehyde-3-phosphate:NADP+ oxidoreductase (phosphorylating) | H(+) + 3-phosphonato-D-glyceroyl phosphate(4-) + NADPH <=> NADP(+) + D-glyceraldehyde 3-phosphate + phosphate | intracellular | 1.2.1.13, 1.2.1.59 | ERE_15630 | -
D-Fructose-1,6-bisphosphate 1-phosphohydrolase | H2O + D-fructofuranose 1,6-bisphosphate(4-) <=> beta-D-fructofuranose 6-phosphate(2-) + phosphate | intracellular | 3.1.3.11 | ERE_16260 or ERE_21800 or ERE_05110 or ERE_06040 or ERE_20590 | -
(S)-malate:NAD+ oxidoreductase (decarboxylating) | NAD(+) + (S)-malate <=> NADH(2-) + CO(2) + pyruvate | intracellular | 1.1.1.38, 1.1.1.39, 1.1.1.40, 4.1.1.3 | ERE_16020 | -
ATP:oxaloacetate carboxy-lyase (transphosphorylating;phosphoenolpyruvate-forming) | CO(2) + ADP + phosphoenolpyruvate <=> ATP + oxaloacetate | intracellular | 4.1.1.49 | ERE_31990 | -
L-Aspartate:2-oxoglutarate aminotransferase | oxaloacetate + L-glutamate <=> 2-oxoglutarate + L-aspartate(1-) | intracellular | 2.6.1.1 | ERE_24010 or ERE_18030 | -
L-Alanine:2-oxoglutarate aminotransferase | pyruvate + L-glutamate <=> 2-oxoglutarate + L-alanine zwitterion | intracellular | 2.6.1.2 | ERE_18030 or ERE_24010 | -
phosphate:oxaloacetate carboxy-lyase (adding phosphate;phosphoenolpyruvate-forming) | H(+) + oxaloacetate + phosphate <=> CO(2) + H2O + phosphoenolpyruvate | intracellular | 4.1.1.31 | ERE_31990 | -
ATP:pyruvate,phosphate phosphotransferase | pyruvate + ATP + phosphate <=> H(+) + diphosphate(3-) + AMP + phosphoenolpyruvate | intracellular | 2.7.9.1 | ERE_28690 | -
Sedoheptulose 1,7-bisphosphate D-glyceraldehyde-3-phosphate-lyase | D-erythrose 4-phosphate(2-) + glycerone phosphate <=> sedoheptulose 1,7-bisphosphate(4-) | intracellular | 4.1.2.-, 4.1.2.13 | ERE_22870 | -
ATP:3-phospho-D-glycerate 1-phosphotransferase | 3-phosphonato-D-glyceroyl phosphate(4-) + ADP <=> 3-phospho-D-glycerate + ATP | intracellular | 2.7.2.3 | ERE_15620 | -

Genes: ERE_22870, ERE_15630, ERE_15610, ERE_16260, ERE_21800, ERE_05110, ERE_06040, ERE_20590, ERE_15620, ERE_31990, ERE_05150, ERE_05160, ERE_07230, ERE_07240, ERE_16490, ERE_06170, ERE_24010, ERE_18030, ERE_28690, ERE_16020

Subsystem: Carbon fixation in photosynthetic organisms